CYTOCHROME METABOLISM in an organism or community that the file does not name
Subsystem of reduced_model_S18 (LewisLabUCSD/iCHO3K), a genome-scale metabolic model of an organism or community that the file does not name. It holds 7 reactions and 14 genes.

1. Fatty acid omega-hydroxylase (FAH1)
   H+ + o2 + NADPH + dodecanoate (n-c12:0) -> h2o + NADP+ + omega hydroxy dodecanoate (n-c12:0)  (cytosol)
   Genes: (LOC100767149 or LOC100767921 or LOC100768211 or LOC100768783 or LOC100769255 or LOC100755384 or LOC100773614 or LOC100750743) and Por

2. Fatty acid omega-hydroxylase (FAH2)
   H+ + o2 + NADPH + tetradecanoate (n-c14:0) -> h2o + NADP+ + omega hydroxy tetradecanoate (n-c14:0)  (cytosol)
   Genes: LOC100767149 or LOC100767921 or LOC100768211 or LOC100768783 or LOC100750743

3. Fatty acid omega-hydroxylase (FAH3), EC 1.14.13.
   H+ + o2 + NADPH + hexadecanoate (n-c16:0) -> h2o + NADP+ + omega hydroxy hexadecanoate (n-c16:0)  (cytosol)
   Genes: LOC100767149 or LOC100767921 or LOC100768211 or LOC100768783 or LOC100750743

4. cytochrome P450 2A6 (P4502A6)
   H+ + o2 + NADPH + coumarin; 2h-1-benzopyran-2-one -> h2o + NADP+ + umbelliferone; 7-hydroxy-2h-1-benzopyran-2-one  (cytosol)
   Genes: Cyp2a17 or LOC100772358

5. cytochrome P450 2C9 (P4502C9)
   H+ + o2 + NADPH + tolbutamide c -> h2o + NADP+ + 4mtolbutamide c  (cytosol)
   Genes: LOC100754177

6. cytochrome P450 2F1 (P4502F1)
   H+ + o2 + NADPH + naphthalene -> h2o + NADP+ + naphthalene epoxide  (cytosol)
   Genes: LOC100771787

7. cytochrome p450 4F12/4F2 (P4504F123r)
   o2 + H+ + NADPH + ebastine c -> h2o + NADP+ + hydroxylated ebastine  (endoplasmic reticulum)
   Genes: LOC100766524

Genes: LOC100767149, LOC100767921, LOC100768211, LOC100768783, LOC100769255, LOC100755384, LOC100773614, LOC100750743, Por, Cyp2a17, LOC100772358, LOC100754177, LOC100771787, LOC100766524